Pathway: Metabolic pathways - Corynebacterium appendicis (part 1 of 5)
KEGG pathway capp01100
Organism: Corynebacterium appendicis (Prokaryotes > Bacteria > Actinomycetota > Corynebacterium)
Genes are placed on KEGG's reference pathway by orthology. The organism may not use every step.
Class: Pathway map

## Tetrahydrofolate biosynthesis, GTP => THF (module M00126, complete in this genome)
1. GTP <=> Formamidopyrimidine nucleoside triphosphate. GTP + H2O <=> Formamidopyrimidine nucleoside triphosphate (R00428, EC 3.5.4.16). Catalysed by GTP cyclohydrolase IA: folE (CAPP_09880).
2. Formamidopyrimidine nucleoside triphosphate <=> 2,5-Diaminopyrimidine nucleoside triphosphate. Formamidopyrimidine nucleoside triphosphate + H2O <=> 2,5-Diaminopyrimidine nucleoside triphosphate + Formate (R05046, EC 3.5.4.16). Catalysed by GTP cyclohydrolase IA: folE.
3. 2,5-Diaminopyrimidine nucleoside triphosphate <=> 2,5-Diamino-6-(5'-triphosphoryl-3',4'-trihydroxy-2'-oxopentyl)-amino-4-oxopyrimidine (R05048, EC 3.5.4.16). Catalysed by GTP cyclohydrolase IA: folE.
4. 2,5-Diamino-6-(5'-triphosphoryl-3',4'-trihydroxy-2'-oxopentyl)-amino-4-oxopyrimidine <=> 7,8-Dihydroneopterin 3'-triphosphate. 7,8-Dihydroneopterin 3'-triphosphate + H2O <=> 2,5-Diamino-6-(5'-triphosphoryl-3',4'-trihydroxy-2'-oxopentyl)-amino-4-oxopyrimidine (R04639, EC 3.5.4.16). Catalysed by GTP cyclohydrolase IA: folE.
5. 7,8-Dihydroneopterin 3'-triphosphate <=> Dihydroneopterin phosphate. Reaction R04638. No gene is listed for this step.
6. Dihydroneopterin phosphate <=> 7,8-Dihydroneopterin. Reaction R04621. No gene is listed for this step.
- Alternative to steps 5-6: 7,8-Dihydroneopterin 3'-triphosphate <=> 7,8-Dihydroneopterin. 7,8-Dihydroneopterin 3'-triphosphate + 3 H2O <=> 7,8-Dihydroneopterin + 3 Orthophosphate (R04620, EC 3.1.3.1). Catalysed by alkaline phosphatase D: pld1 (CAPP_08870), pld2 (CAPP_10100).
7. 7,8-Dihydroneopterin <=> 6-(Hydroxymethyl)-7,8-dihydropterin. 7,8-Dihydroneopterin <=> Glycolaldehyde + 6-(Hydroxymethyl)-7,8-dihydropterin (R03504, EC 4.1.2.25). Catalysed by 7,8-dihydroneopterin aldolase/epimerase/oxygenase: folB (CAPP_09870).
8. 6-(Hydroxymethyl)-7,8-dihydropterin <=> 6-Hydroxymethyl-7,8-dihydropterin diphosphate. ATP + 6-(Hydroxymethyl)-7,8-dihydropterin <=> AMP + 6-Hydroxymethyl-7,8-dihydropterin diphosphate (R03503, EC 2.7.6.3). Catalysed by 2-amino-4-hydroxy-6-hydroxymethyldihydropteridine diphosphokinase: folK (CAPP_09865).
9. From the product of step 7: 6-(Hydroxymethyl)-7,8-dihydropterin <=> Dihydropteroate. 6-(Hydroxymethyl)-7,8-dihydropterin + 4-Aminobenzoate <=> Dihydropteroate + H2O (R03066, EC 2.5.1.15). Catalysed by dihydropteroate synthase: folP2 (CAPP_09875).
10. From the product of step 8: 6-Hydroxymethyl-7,8-dihydropterin diphosphate <=> Dihydropteroate. 6-Hydroxymethyl-7,8-dihydropterin diphosphate + 4-Aminobenzoate <=> Diphosphate + Dihydropteroate (R03067, EC 2.5.1.15). Catalysed by dihydropteroate synthase: folP2.
11. Dihydropteroate <=> Dihydrofolate. ATP + Dihydropteroate + L-Glutamate <=> ADP + Orthophosphate + Dihydrofolate (R02237, EC 6.3.2.12, 6.3.2.17). Catalysed by dihydrofolate synthase / folylpolyglutamate synthase: fgs (CAPP_08920).
12. Dihydrofolate <=> Tetrahydrofolate. Tetrahydrofolate + NAD+ <=> Dihydrofolate + NADH + H+ (R00936, EC 1.5.1.3). Catalysed by dihydrofolate reductase: folA (CAPP_03345). Alternatively: Tetrahydrofolate + NADP+ <=> Dihydrofolate + NADPH + H+ (R00939, EC 1.5.1.3). Catalysed by dihydrofolate reductase: folA.

## Pentose phosphate pathway (Pentose phosphate cycle) (module M00004, complete in this genome)
1. beta-D-Glucose 6-phosphate <=> D-Glucono-1,5-lactone 6-phosphate. beta-D-Glucose 6-phosphate + NADP+ <=> D-Glucono-1,5-lactone 6-phosphate + NADPH + H+ (R02736, EC 1.1.1.363, 1.1.1.49). Catalysed by glucose-6-phosphate 1-dehydrogenase: zwf (CAPP_06275). Alternatively: beta-D-Glucose 6-phosphate + NAD+ <=> D-Glucono-1,5-lactone 6-phosphate + NADH + H+ (R10907, EC 1.1.1.363). Catalysed by glucose-6-phosphate 1-dehydrogenase: zwf.
2. D-Glucono-1,5-lactone 6-phosphate <=> 6-Phospho-D-gluconate. D-Glucono-1,5-lactone 6-phosphate + H2O <=> 6-Phospho-D-gluconate (R02035, EC 3.1.1.31). Catalysed by 6-phosphogluconolactonase: pgl (CAPP_06285).
3. 6-Phospho-D-gluconate <=> D-Ribulose 5-phosphate. 6-Phospho-D-gluconate + NADP+ <=> D-Ribulose 5-phosphate + CO2 + NADPH + H+ (R01528, EC 1.1.1.44). Catalysed by 6-phosphogluconate dehydrogenase: gndA (CAPP_05870). Alternatively: 6-Phospho-D-gluconate + NAD+ <=> D-Ribulose 5-phosphate + CO2 + NADH + H+ (R10221, EC 1.1.1.343). Catalysed by 6-phosphogluconate dehydrogenase: gndA.
4. D-Ribulose 5-phosphate <=> D-Xylulose 5-phosphate (R01529, EC 5.1.3.1). Catalysed by ribulose-phosphate 3-epimerase: rpe (CAPP_06370).
5. From the product of step 3: D-Ribulose 5-phosphate <=> D-Ribose 5-phosphate. D-Ribose 5-phosphate <=> D-Ribulose 5-phosphate (R01056, EC 5.3.1.6). Catalysed by ribose 5-phosphate isomerase B: rpiB (CAPP_09050).
6. D-Ribose 5-phosphate + D-Xylulose 5-phosphate <=> Sedoheptulose 7-phosphate + D-Glyceraldehyde 3-phosphate. Sedoheptulose 7-phosphate + D-Glyceraldehyde 3-phosphate <=> D-Ribose 5-phosphate + D-Xylulose 5-phosphate (R01641, EC 2.2.1.1). Catalysed by transketolase: tkt (CAPP_06265).
7. Sedoheptulose 7-phosphate + D-Glyceraldehyde 3-phosphate <=> D-Erythrose 4-phosphate + D-Fructose 6-phosphate (R08575, EC 2.2.1.2). Catalysed by transaldolase: tal (CAPP_06270).
8. D-Erythrose 4-phosphate + D-Xylulose 5-phosphate <=> D-Fructose 6-phosphate + D-Glyceraldehyde 3-phosphate. D-Fructose 6-phosphate + D-Glyceraldehyde 3-phosphate <=> D-Erythrose 4-phosphate + D-Xylulose 5-phosphate (R01067, EC 2.2.1.1). Catalysed by transketolase: tkt.
9. D-Fructose 6-phosphate <=> alpha-D-Glucose 6-phosphate. alpha-D-Glucose 6-phosphate <=> D-Fructose 6-phosphate (R13199, EC 5.3.1.9). Catalysed by glucose-6-phosphate isomerase: pgi (CAPP_03390).
10. alpha-D-Glucose 6-phosphate <=> beta-D-Glucose 6-phosphate (R02739, EC 5.3.1.9). Catalysed by glucose-6-phosphate isomerase: pgi.

## Glycolysis (Embden-Meyerhof pathway), glucose => pyruvate (module M00001, complete in this genome)
1. alpha-D-Glucose <=> alpha-D-Glucose 6-phosphate. ATP + alpha-D-Glucose <=> ADP + alpha-D-Glucose 6-phosphate (R01786, EC 2.7.1.2). Catalysed by glucokinase: glkA (CAPP_08000). Alternatively: Polyphosphate + alpha-D-Glucose <=> Polyphosphate + alpha-D-Glucose 6-phosphate (R02189, EC 2.7.1.63). Catalysed by polyphosphate glucokinase: ppgK (CAPP_06905).
2. alpha-D-Glucose 6-phosphate <=> D-Fructose 6-phosphate. Reaction R13199 (pgi), as in step 9 of module M00004.
3. D-Fructose 6-phosphate <=> D-Fructose 1,6-bisphosphate. ATP + D-Fructose 6-phosphate <=> ADP + D-Fructose 1,6-bisphosphate (R00756, EC 2.7.1.11). Catalysed by ATP-dependent phosphofructokinase / diphosphate-dependent phosphofructokinase: pfkA (CAPP_05090).
4. D-Fructose 1,6-bisphosphate <=> Glycerone phosphate + D-Glyceraldehyde 3-phosphate (R01068, EC 4.1.2.13). Catalysed by fructose-bisphosphate aldolase, class I: fda (CAPP_04070); fructose-bisphosphate aldolase, class II: fba (CAPP_10165).
5. Glycerone phosphate <=> D-Glyceraldehyde 3-phosphate. D-Glyceraldehyde 3-phosphate <=> Glycerone phosphate (R01015, EC 5.3.1.1). Catalysed by triosephosphate isomerase (TIM): tpiA (CAPP_06310).
6. D-Glyceraldehyde 3-phosphate <=> 3-Phospho-D-glyceroyl phosphate. D-Glyceraldehyde 3-phosphate + Orthophosphate + NAD+ <=> 3-Phospho-D-glyceroyl phosphate + NADH + H+ (R01061, EC 1.2.1.12, 1.2.1.59). Catalysed by glyceraldehyde 3-phosphate dehydrogenase (phosphorylating): gapA (CAPP_03655), gap (CAPP_06320); glyceraldehyde-3-phosphate dehydrogenase (NAD(P)+) (phosphorylating): CAPP_04065. Alternatively: D-Glyceraldehyde 3-phosphate + Orthophosphate + NADP+ <=> 3-Phospho-D-glyceroyl phosphate + NADPH + H+ (R01063, EC 1.2.1.59). Catalysed by glyceraldehyde-3-phosphate dehydrogenase (NAD(P)+) (phosphorylating): CAPP_04065.
7. 3-Phospho-D-glyceroyl phosphate <=> 3-Phospho-D-glycerate. ATP + 3-Phospho-D-glycerate <=> ADP + 3-Phospho-D-glyceroyl phosphate (R01512, EC 2.7.2.3). Catalysed by phosphoglycerate kinase: pgk (CAPP_06315).
8. 3-Phospho-D-glycerate <=> 2-Phospho-D-glycerate. 2-Phospho-D-glycerate <=> 3-Phospho-D-glycerate (R01518, EC 5.4.2.11). Catalysed by 2,3-bisphosphoglycerate-dependent phosphoglycerate mutase: gpmA (CAPP_01090).
9. 2-Phospho-D-glycerate <=> Phosphoenolpyruvate. 2-Phospho-D-glycerate <=> Phosphoenolpyruvate + H2O (R00658, EC 4.2.1.11). Catalysed by enolase 1/2/3: eno (CAPP_08395).
10. Phosphoenolpyruvate <=> Pyruvate. ATP + Pyruvate <=> ADP + Phosphoenolpyruvate (R00200, EC 2.7.1.40). Catalysed by pyruvate kinase: pyk (CAPP_07645).

## Valine/isoleucine biosynthesis, pyruvate => valine / 2-oxobutanoate => isoleucine (module M00019, complete in this genome)
1. Pyruvate <=> (S)-2-Acetolactate. (S)-2-Acetolactate + CO2 <=> 2 Pyruvate (R00226, EC 2.2.1.6). Catalysed by acetolactate synthase I/II/III large subunit: ilvI (CAPP_03545), ilvB (CAPP_05175), alsS (CAPP_10875); acetolactate synthase I/III small subunit: ilvH (CAPP_05180).
2. (S)-2-Acetolactate <=> 3-Hydroxy-3-methyl-2-oxobutanoic acid (R05071, EC 1.1.1.86). Catalysed by ketol-acid reductoisomerase: ilvC (CAPP_05185).
3. 3-Hydroxy-3-methyl-2-oxobutanoic acid => (R)-2,3-Dihydroxy-3-methylbutanoate. (R)-2,3-Dihydroxy-3-methylbutanoate + NADP+ <=> 3-Hydroxy-3-methyl-2-oxobutanoic acid + NADPH + H+ (R04440, EC 1.1.1.86). Catalysed by ketol-acid reductoisomerase: ilvC.
- Alternative to steps 2-3: (S)-2-Acetolactate => (R)-2,3-Dihydroxy-3-methylbutanoate. (R)-2,3-Dihydroxy-3-methylbutanoate + NADP+ <=> (S)-2-Acetolactate + NADPH + H+ (R04439, EC 1.1.1.86). Catalysed by ketol-acid reductoisomerase: ilvC.
4. (R)-2,3-Dihydroxy-3-methylbutanoate <=> 3-Methyl-2-oxobutanoic acid. (R)-2,3-Dihydroxy-3-methylbutanoate <=> 3-Methyl-2-oxobutanoic acid + H2O (R04441, EC 4.2.1.9). Catalysed by dihydroxy-acid dehydratase: ilvD (CAPP_05160).
5. 3-Methyl-2-oxobutanoic acid <=> L-Valine. L-Valine + 2-Oxoglutarate <=> 3-Methyl-2-oxobutanoic acid + L-Glutamate (R01214, EC 2.6.1.42). Catalysed by branched-chain amino acid aminotransferase: ilvE (CAPP_08075).
6. New starting compound: 2-Oxobutanoate <=> (S)-2-Aceto-2-hydroxybutanoate. Pyruvate + 2-Oxobutanoate <=> (S)-2-Aceto-2-hydroxybutanoate + CO2 (R08648, EC 2.2.1.6). Catalysed by acetolactate synthase I/II/III large subunit: ilvI, ilvB, alsS; acetolactate synthase I/III small subunit: ilvH.
7. (S)-2-Aceto-2-hydroxybutanoate <=> (R)-3-Hydroxy-3-methyl-2-oxopentanoate (R05069, EC 1.1.1.86). Catalysed by ketol-acid reductoisomerase: ilvC.
8. (R)-3-Hydroxy-3-methyl-2-oxopentanoate => (R)-2,3-Dihydroxy-3-methylpentanoate. (R)-2,3-Dihydroxy-3-methylpentanoate + NADP+ <=> (R)-3-Hydroxy-3-methyl-2-oxopentanoate + NADPH + H+ (R05068, EC 1.1.1.86). Catalysed by ketol-acid reductoisomerase: ilvC.
9. (R)-2,3-Dihydroxy-3-methylpentanoate <=> (S)-3-Methyl-2-oxopentanoic acid. (R)-2,3-Dihydroxy-3-methylpentanoate <=> (S)-3-Methyl-2-oxopentanoic acid + H2O (R05070, EC 4.2.1.9). Catalysed by dihydroxy-acid dehydratase: ilvD.
10. (S)-3-Methyl-2-oxopentanoic acid <=> L-Isoleucine. L-Isoleucine + 2-Oxoglutarate <=> (S)-3-Methyl-2-oxopentanoic acid + L-Glutamate (R02199, EC 2.6.1.42). Catalysed by branched-chain amino acid aminotransferase: ilvE.

## De novo purine biosynthesis, PRPP + glutamine => IMP (module M00048, complete in this genome)
1. 5-Phospho-alpha-D-ribose 1-diphosphate + L-Glutamine <=> 5-Phosphoribosylamine. 5-Phosphoribosylamine + Diphosphate + L-Glutamate <=> L-Glutamine + 5-Phospho-alpha-D-ribose 1-diphosphate + H2O (R01072, EC 2.4.2.14). Catalysed by amidophosphoribosyltransferase: purF (CAPP_09605).
2. 5-Phosphoribosylamine <=> 5'-Phosphoribosylglycinamide. ATP + 5-Phosphoribosylamine + Glycine <=> ADP + Orthophosphate + 5'-Phosphoribosylglycinamide (R04144, EC 6.3.4.13). Catalysed by phosphoribosylamine---glycine ligase: purD (CAPP_09670).
3. 5'-Phosphoribosylglycinamide <=> 5'-Phosphoribosyl-N-formylglycinamide. 10-Formyltetrahydrofolate + 5'-Phosphoribosylglycinamide <=> Tetrahydrofolate + 5'-Phosphoribosyl-N-formylglycinamide (R04325, EC 2.1.2.2). Catalysed by phosphoribosylglycinamide formyltransferase 1: purN (CAPP_03425).
4. 5'-Phosphoribosyl-N-formylglycinamide <=> 2-(Formamido)-N1-(5'-phosphoribosyl)acetamidine. ATP + 5'-Phosphoribosyl-N-formylglycinamide + L-Glutamine + H2O <=> ADP + Orthophosphate + 2-(Formamido)-N1-(5'-phosphoribosyl)acetamidine + L-Glutamate (R04463, EC 6.3.5.3). Catalysed by phosphoribosylformylglycinamidine synthase subunit PurS: CAPP_09630; phosphoribosylformylglycinamidine synthase subunit PurQ / glutaminase: purQ (CAPP_09625); phosphoribosylformylglycinamidine synthase subunit PurL: purL (CAPP_09620).
5. 2-(Formamido)-N1-(5'-phosphoribosyl)acetamidine <=> Aminoimidazole ribotide. ATP + 2-(Formamido)-N1-(5'-phosphoribosyl)acetamidine <=> ADP + Orthophosphate + Aminoimidazole ribotide (R04208, EC 6.3.3.1). Catalysed by phosphoribosylformylglycinamidine cyclo-ligase: purM (CAPP_09600).
6. Aminoimidazole ribotide <=> 5-Carboxyamino-1-(5-phospho-D-ribosyl)imidazole. ATP + Aminoimidazole ribotide + HCO3- <=> ADP + Orthophosphate + 5-Carboxyamino-1-(5-phospho-D-ribosyl)imidazole (R07404, EC 6.3.4.18). Catalysed by 5-(carboxyamino)imidazole ribonucleotide synthase: purK (CAPP_02440).
7. 5-Carboxyamino-1-(5-phospho-D-ribosyl)imidazole <=> 1-(5-Phospho-D-ribosyl)-5-amino-4-imidazolecarboxylate (R07405, EC 5.4.99.18). Catalysed by 5-(carboxyamino)imidazole ribonucleotide mutase: purE (CAPP_02445).
8. 1-(5-Phospho-D-ribosyl)-5-amino-4-imidazolecarboxylate <=> 1-(5'-Phosphoribosyl)-5-amino-4-(N-succinocarboxamide)-imidazole. ATP + 1-(5-Phospho-D-ribosyl)-5-amino-4-imidazolecarboxylate + L-Aspartate <=> ADP + Orthophosphate + 1-(5'-Phosphoribosyl)-5-amino-4-(N-succinocarboxamide)-imidazole (R04591, EC 6.3.2.6). Catalysed by phosphoribosylaminoimidazole-succinocarboxamide synthase: purC (CAPP_09660).
9. 1-(5'-Phosphoribosyl)-5-amino-4-(N-succinocarboxamide)-imidazole <=> 1-(5'-Phosphoribosyl)-5-amino-4-imidazolecarboxamide. 1-(5'-Phosphoribosyl)-5-amino-4-(N-succinocarboxamide)-imidazole <=> Fumarate + 1-(5'-Phosphoribosyl)-5-amino-4-imidazolecarboxamide (R04559, EC 4.3.2.2). Catalysed by adenylosuccinate lyase: purB (CAPP_09665).
10. 1-(5'-Phosphoribosyl)-5-amino-4-imidazolecarboxamide <=> 1-(5'-Phosphoribosyl)-5-formamido-4-imidazolecarboxamide. 10-Formyltetrahydrofolate + 1-(5'-Phosphoribosyl)-5-amino-4-imidazolecarboxamide <=> Tetrahydrofolate + 1-(5'-Phosphoribosyl)-5-formamido-4-imidazolecarboxamide (R04560, EC 2.1.2.3). Catalysed by phosphoribosylaminoimidazolecarboxamide formyltransferase / IMP cyclohydrolase: purH (CAPP_03430).
11. 1-(5'-Phosphoribosyl)-5-formamido-4-imidazolecarboxamide <=> IMP. IMP + H2O <=> 1-(5'-Phosphoribosyl)-5-formamido-4-imidazolecarboxamide (R01127, EC 3.5.4.10). Catalysed by phosphoribosylaminoimidazolecarboxamide formyltransferase / IMP cyclohydrolase: purH.

## Histidine biosynthesis, PRPP => histidine (module M00026, complete in this genome)
1. 5-Phospho-alpha-D-ribose 1-diphosphate <=> 1-(5-Phospho-D-ribosyl)-ATP. 1-(5-Phospho-D-ribosyl)-ATP + Diphosphate <=> ATP + 5-Phospho-alpha-D-ribose 1-diphosphate (R01071, EC 2.4.2.17). Catalysed by ATP phosphoribosyltransferase: hisG (CAPP_06045).
2. 1-(5-Phospho-D-ribosyl)-ATP <=> Phosphoribosyl-AMP. 1-(5-Phospho-D-ribosyl)-ATP + H2O <=> Phosphoribosyl-AMP + Diphosphate (R04035, EC 3.6.1.31). Catalysed by phosphoribosyl-ATP pyrophosphohydrolase: hisE (CAPP_06050).
3. Phosphoribosyl-AMP <=> 5-(5-Phospho-D-ribosylaminoformimino)-1-(5-phosphoribosyl)-imidazole-4-carboxamide. Phosphoribosyl-AMP + H2O <=> 5-(5-Phospho-D-ribosylaminoformimino)-1-(5-phosphoribosyl)-imidazole-4-carboxamide (R04037, EC 3.5.4.19). Catalysed by phosphoribosyl-AMP cyclohydrolase: CAPP_07665.
4. 5-(5-Phospho-D-ribosylaminoformimino)-1-(5-phosphoribosyl)-imidazole-4-carboxamide <=> N-(5'-Phospho-D-1'-ribulosylformimino)-5-amino-1-(5''-phospho-D-ribosyl)-4-imidazolecarboxamide (R04640, EC 5.3.1.16). Catalysed by phosphoribosyl isomerase A: hisA (CAPP_07680).
5. N-(5'-Phospho-D-1'-ribulosylformimino)-5-amino-1-(5''-phospho-D-ribosyl)-4-imidazolecarboxamide <=> D-erythro-1-(Imidazol-4-yl)glycerol 3-phosphate. N-(5'-Phospho-D-1'-ribulosylformimino)-5-amino-1-(5''-phospho-D-ribosyl)-4-imidazolecarboxamide + L-Glutamine <=> D-erythro-1-(Imidazol-4-yl)glycerol 3-phosphate + 1-(5'-Phosphoribosyl)-5-amino-4-imidazolecarboxamide + L-Glutamate (R04558, EC 4.3.2.10). Catalysed by imidazole glycerol-phosphate synthase subunit HisF: hisF (CAPP_07670); imidazole glycerol-phosphate synthase subunit HisH: hisH (CAPP_07685).
6. D-erythro-1-(Imidazol-4-yl)glycerol 3-phosphate <=> 3-(Imidazol-4-yl)-2-oxopropyl phosphate. D-erythro-1-(Imidazol-4-yl)glycerol 3-phosphate <=> 3-(Imidazol-4-yl)-2-oxopropyl phosphate + H2O (R03457, EC 4.2.1.19). Catalysed by imidazoleglycerol-phosphate dehydratase: hisB (CAPP_07705).
7. 3-(Imidazol-4-yl)-2-oxopropyl phosphate <=> L-Histidinol phosphate. L-Histidinol phosphate + 2-Oxoglutarate <=> 3-(Imidazol-4-yl)-2-oxopropyl phosphate + L-Glutamate (R03243, EC 2.6.1.9). Catalysed by histidinol-phosphate aminotransferase: pat (CAPP_00460), hisC (CAPP_07710).
8. L-Histidinol phosphate <=> L-Histidinol. L-Histidinol phosphate + H2O <=> L-Histidinol + Orthophosphate (R03013, EC 3.1.3.15). Catalysed by histidinol-phosphatase: hisN (CAPP_02915).
9. L-Histidinol <=> L-Histidinal. L-Histidinol + NAD+ <=> L-Histidinal + NADH + H+ (R03012, EC 1.1.1.23). Catalysed by histidinol dehydrogenase: hisD (CAPP_07715).
10. L-Histidinal <=> L-Histidine. L-Histidinal + H2O + NAD+ <=> L-Histidine + NADH + H+ (R01163, EC 1.1.1.23). Catalysed by histidinol dehydrogenase: hisD.

## Gluconeogenesis, oxaloacetate => fructose-6P (module M00003, complete in this genome)
1. Oxaloacetate <=> Phosphoenolpyruvate. GTP + Oxaloacetate <=> GDP + Phosphoenolpyruvate + CO2 (R00431, EC 4.1.1.32). Catalysed by phosphoenolpyruvate carboxykinase (GTP): pckG (CAPP_10475). Alternatively: ITP + Oxaloacetate <=> IDP + Phosphoenolpyruvate + CO2 (R00726, EC 4.1.1.32). Catalysed by phosphoenolpyruvate carboxykinase (GTP): pckG.
2. Phosphoenolpyruvate <=> 2-Phospho-D-glycerate. Reaction R00658 (eno), as in step 9 of module M00001.
3. 2-Phospho-D-glycerate <=> 3-Phospho-D-glycerate. Reaction R01518 (gpmA), as in step 8 of module M00001.
4. 3-Phospho-D-glycerate <=> 3-Phospho-D-glyceroyl phosphate. Reaction R01512 (pgk), as in step 7 of module M00001.
5. 3-Phospho-D-glyceroyl phosphate <=> D-Glyceraldehyde 3-phosphate. Reaction R01061 (gapA, gap, CAPP_04065), as in step 6 of module M00001. Alternatively: Reaction R01063 (CAPP_04065), as in step 6 of module M00001.
6. D-Glyceraldehyde 3-phosphate <=> Glycerone phosphate. Reaction R01015 (tpiA), as in step 5 of module M00001.
7. Glycerone phosphate + D-Glyceraldehyde 3-phosphate <=> D-Fructose 1,6-bisphosphate. Reaction R01068 (fda, fba), as in step 4 of module M00001.
8. D-Fructose 1,6-bisphosphate <=> D-Fructose 6-phosphate. D-Fructose 1,6-bisphosphate + H2O <=> D-Fructose 6-phosphate + Orthophosphate (R00762, EC 3.1.3.11). Catalysed by fructose-1,6-bisphosphatase II: glpX (CAPP_03970).

## Lysine biosynthesis, succinyl-DAP pathway, aspartate => lysine (module M00016, complete in this genome)
1. L-Aspartate <=> 4-Phospho-L-aspartate. ATP + L-Aspartate <=> ADP + 4-Phospho-L-aspartate (R00480, EC 2.7.2.4). Catalysed by aspartate kinase: lysC (CAPP_00660).
2. 4-Phospho-L-aspartate <=> L-Aspartate 4-semialdehyde. L-Aspartate 4-semialdehyde + Orthophosphate + NADP+ <=> 4-Phospho-L-aspartate + NADPH + H+ (R02291, EC 1.2.1.11). Catalysed by aspartate-semialdehyde dehydrogenase: asd (CAPP_00665).
3. L-Aspartate 4-semialdehyde <=> (2S,4S)-4-Hydroxy-2,3,4,5-tetrahydrodipicolinate. L-Aspartate 4-semialdehyde + Pyruvate <=> (2S,4S)-4-Hydroxy-2,3,4,5-tetrahydrodipicolinate + H2O (R10147, EC 4.3.3.7). Catalysed by 4-hydroxy-tetrahydrodipicolinate synthase: dapA (CAPP_07170).
4. (2S,4S)-4-Hydroxy-2,3,4,5-tetrahydrodipicolinate <=> 2,3,4,5-Tetrahydrodipicolinate. 2,3,4,5-Tetrahydrodipicolinate + NAD+ + H2O <=> (2S,4S)-4-Hydroxy-2,3,4,5-tetrahydrodipicolinate + NADH + H+ (R04198, EC 1.17.1.8). Catalysed by 4-hydroxy-tetrahydrodipicolinate reductase: dapB (CAPP_07180). Alternatively: 2,3,4,5-Tetrahydrodipicolinate + NADP+ + H2O <=> (2S,4S)-4-Hydroxy-2,3,4,5-tetrahydrodipicolinate + NADPH + H+ (R04199, EC 1.17.1.8). Catalysed by 4-hydroxy-tetrahydrodipicolinate reductase: dapB.
5. 2,3,4,5-Tetrahydrodipicolinate <=> N-Succinyl-2-L-amino-6-oxoheptanedioate. Succinyl-CoA + 2,3,4,5-Tetrahydrodipicolinate + H2O <=> CoA + N-Succinyl-2-L-amino-6-oxoheptanedioate (R04365, EC 2.3.1.117). Catalysed by 2,3,4,5-tetrahydropyridine-2,6-dicarboxylate N-succinyltransferase: dapD1 (CAPP_04425), dapD2 (CAPP_04435).
6. N-Succinyl-2-L-amino-6-oxoheptanedioate <=> N-Succinyl-LL-2,6-diaminoheptanedioate. N-Succinyl-LL-2,6-diaminoheptanedioate + 2-Oxoglutarate <=> N-Succinyl-2-L-amino-6-oxoheptanedioate + L-Glutamate (R04475, EC 2.6.1.17). Catalysed by acetylornithine/N-succinyldiaminopimelate aminotransferase: argD (CAPP_05675).
7. N-Succinyl-LL-2,6-diaminoheptanedioate <=> LL-2,6-Diaminoheptanedioate. N-Succinyl-LL-2,6-diaminoheptanedioate + H2O <=> Succinate + LL-2,6-Diaminoheptanedioate (R02734, EC 3.5.1.18). Catalysed by succinyl-diaminopimelate desuccinylase: dapE (CAPP_04440).
8. LL-2,6-Diaminoheptanedioate <=> meso-2,6-Diaminoheptanedioate (R02735, EC 5.1.1.7). Catalysed by diaminopimelate epimerase: dapF (CAPP_07045).
9. meso-2,6-Diaminoheptanedioate <=> L-Lysine. meso-2,6-Diaminoheptanedioate <=> L-Lysine + CO2 (R00451, EC 4.1.1.20). Catalysed by diaminopimelate decarboxylase: lysA1 (CAPP_04850).

## Methionine biosynthesis, aspartate => homoserine => methionine (module M00017, complete in this genome)
1. L-Aspartate <=> 4-Phospho-L-aspartate. Reaction R00480 (lysC), as in step 1 of module M00016.
2. 4-Phospho-L-aspartate <=> L-Aspartate 4-semialdehyde. Reaction R02291 (asd), as in step 2 of module M00016.
3. L-Aspartate 4-semialdehyde <=> L-Homoserine. L-Homoserine + NAD+ <=> L-Aspartate 4-semialdehyde + NADH + H+ (R01773, EC 1.1.1.3). Catalysed by homoserine dehydrogenase: hom (CAPP_04855). Alternatively: L-Homoserine + NADP+ <=> L-Aspartate 4-semialdehyde + NADPH + H+ (R01775, EC 1.1.1.3). Catalysed by homoserine dehydrogenase: hom.
4. L-Homoserine <=> O-Succinyl-L-homoserine. Succinyl-CoA + L-Homoserine <=> CoA + O-Succinyl-L-homoserine (R01777, EC 2.3.1.46). Catalysed by homoserine O-acetyltransferase/O-succinyltransferase: metX (CAPP_02070).
5. O-Succinyl-L-homoserine <=> L-Cystathionine. O-Succinyl-L-homoserine + L-Cysteine <=> L-Cystathionine + Succinate (R03260, EC 2.5.1.48). Catalysed by cystathionine gamma-synthase: metB (CAPP_09065).
6. From the product of step 3: L-Homoserine <=> O-Phospho-L-homoserine. ATP + L-Homoserine <=> ADP + O-Phospho-L-homoserine (R01771, EC 2.7.1.39). Catalysed by homoserine kinase: thrB (CAPP_04860).
7. O-Phospho-L-homoserine <=> L-Cystathionine. Reaction R13363. No gene is listed for this step.
8. L-Cystathionine <=> L-Homocysteine. L-Cystathionine + H2O <=> L-Homocysteine + Ammonia + Pyruvate (R01286, EC 4.4.1.13). Catalysed by cysteine-S-conjugate beta-lyase: patB (CAPP_08585).
9. L-Homocysteine <=> L-Methionine. 5-Methyltetrahydropteroyltri-L-glutamate + L-Homocysteine <=> Tetrahydropteroyltri-L-glutamate + L-Methionine (R04405, EC 2.1.1.14). Catalysed by 5-methyltetrahydropteroyltriglutamate--homocysteine methyltransferase: metE (CAPP_00155).

## C5 isoprenoid biosynthesis, non-mevalonate pathway (module M00096, complete in this genome)
1. D-Glyceraldehyde 3-phosphate + Pyruvate <=> 1-Deoxy-D-xylulose 5-phosphate. Pyruvate + D-Glyceraldehyde 3-phosphate <=> 1-Deoxy-D-xylulose 5-phosphate + CO2 (R05636, EC 2.2.1.7). Catalysed by 1-deoxy-D-xylulose-5-phosphate synthase: dxs (CAPP_06875).
2. 1-Deoxy-D-xylulose 5-phosphate <=> 2-C-Methyl-D-erythritol 4-phosphate. 2-C-Methyl-D-erythritol 4-phosphate + NADP+ <=> 1-Deoxy-D-xylulose 5-phosphate + NADPH + H+ (R05688, EC 1.1.1.267). Catalysed by 1-deoxy-D-xylulose-5-phosphate reductoisomerase: dxr (CAPP_07390).
3. 2-C-Methyl-D-erythritol 4-phosphate <=> 4-(Cytidine 5'-diphospho)-2-C-methyl-D-erythritol. 2-C-Methyl-D-erythritol 4-phosphate + CTP <=> 4-(Cytidine 5'-diphospho)-2-C-methyl-D-erythritol + Diphosphate (R05633, EC 2.7.7.60). Catalysed by 2-C-methyl-D-erythritol 4-phosphate cytidylyltransferase: ispD (CAPP_09745).
4. 4-(Cytidine 5'-diphospho)-2-C-methyl-D-erythritol <=> 2-Phospho-4-(cytidine 5'-diphospho)-2-C-methyl-D-erythritol. 4-(Cytidine 5'-diphospho)-2-C-methyl-D-erythritol + ATP <=> 2-Phospho-4-(cytidine 5'-diphospho)-2-C-methyl-D-erythritol + ADP (R05634, EC 2.7.1.148). Catalysed by 4-diphosphocytidyl-2-C-methyl-D-erythritol kinase: ispE (CAPP_03610).
5. 2-Phospho-4-(cytidine 5'-diphospho)-2-C-methyl-D-erythritol <=> 2-C-Methyl-D-erythritol 2,4-cyclodiphosphate. 2-Phospho-4-(cytidine 5'-diphospho)-2-C-methyl-D-erythritol <=> 2-C-Methyl-D-erythritol 2,4-cyclodiphosphate + CMP (R05637, EC 4.6.1.12). Catalysed by 2-C-methyl-D-erythritol 2,4-cyclodiphosphate synthase: ispF (CAPP_09740).
6. 2-C-Methyl-D-erythritol 2,4-cyclodiphosphate <=> 1-Hydroxy-2-methyl-2-butenyl 4-diphosphate. 2-C-Methyl-D-erythritol 2,4-cyclodiphosphate + 2 Reduced ferredoxin <=> 1-Hydroxy-2-methyl-2-butenyl 4-diphosphate + H2O + 2 Oxidized ferredoxin (R08689, EC 1.17.7.1). Catalysed by (E)-4-hydroxy-3-methylbut-2-enyl-diphosphate synthase: ispG (CAPP_07380). Alternatively: 1-Hydroxy-2-methyl-2-butenyl 4-diphosphate + H2O + Oxidized flavodoxin <=> 2-C-Methyl-D-erythritol 2,4-cyclodiphosphate + Reduced flavodoxin (R10859, EC 1.17.7.3). Catalysed by (E)-4-hydroxy-3-methylbut-2-enyl-diphosphate synthase: ispG.
7. 1-Hydroxy-2-methyl-2-butenyl 4-diphosphate <=> Isopentenyl diphosphate. 1-Hydroxy-2-methyl-2-butenyl 4-diphosphate + 2 Reduced ferredoxin + 2 H+ <=> Isopentenyl diphosphate + 2 Oxidized ferredoxin + H2O (R05884, EC 1.17.7.4). Catalysed by 4-hydroxy-3-methylbut-2-en-1-yl diphosphate reductase: ispH (CAPP_03990).
8. Isopentenyl diphosphate <=> Dimethylallyl diphosphate (R01123, EC 5.3.3.2). Catalysed by isopentenyl-diphosphate Delta-isomerase: idi (CAPP_08570).

## Heme biosynthesis, bacteria, glutamyl-tRNA => coproporphyrin III => heme (module M00926, complete in this genome)
1. L-Glutamyl-tRNA(Glu) <=> (S)-4-Amino-5-oxopentanoate. L-Glutamyl-tRNA(Glu) + NADPH + H+ <=> (S)-4-Amino-5-oxopentanoate + tRNA(Glu) + NADP+ (R04109, EC 1.2.1.70). Catalysed by glutamyl-tRNA reductase: hemA (CAPP_01145).
2. (S)-4-Amino-5-oxopentanoate <=> 5-Aminolevulinate. 5-Aminolevulinate <=> (S)-4-Amino-5-oxopentanoate (R02272, EC 5.4.3.8). Catalysed by glutamate-1-semialdehyde 2,1-aminomutase: hemL (CAPP_01215).
3. 5-Aminolevulinate <=> Porphobilinogen. 2 5-Aminolevulinate <=> Porphobilinogen + 2 H2O (R00036, EC 4.2.1.24). Catalysed by porphobilinogen synthase: hemB (CAPP_01160).
4. Porphobilinogen <=> Hydroxymethylbilane. 4 Porphobilinogen + H2O <=> Hydroxymethylbilane + 4 Ammonia (R00084, EC 2.5.1.61). Catalysed by hydroxymethylbilane synthase: hemC (CAPP_01150).
5. Hydroxymethylbilane <=> Uroporphyrinogen III. Hydroxymethylbilane <=> Uroporphyrinogen III + H2O (R03165, EC 4.2.1.75). Catalysed by uroporphyrinogen III methyltransferase / synthase: nasF (CAPP_01155).
6. Uroporphyrinogen III <=> Coproporphyrinogen III. Uroporphyrinogen III <=> Coproporphyrinogen III + 4 CO2 (R03197, EC 4.1.1.37). Catalysed by uroporphyrinogen decarboxylase: hemE (CAPP_01180).
7. Coproporphyrinogen III <=> Coproporphyrin III. Coproporphyrinogen III + 3 Oxygen <=> Coproporphyrin III + 3 Hydrogen peroxide (R04178, EC 1.3.3.15). Catalysed by protoporphyrinogen/coproporphyrinogen III oxidase: hemY (CAPP_01185).
8. Coproporphyrin III <=> Fe-coproporphyrin III. Fe-coproporphyrin III + 2 H+ <=> Coproporphyrin III + Fe2+ (R11329, EC 4.99.1.9). Catalysed by protoporphyrin/coproporphyrin ferrochelatase: hemH (CAPP_06135).
9. Fe-coproporphyrin III <=> Heme. Fe-coproporphyrin III + 2 Hydrogen peroxide <=> Heme + 2 CO2 + 4 H2O (R11522, EC 1.3.98.5). Catalysed by hydrogen peroxide-dependent heme synthase: CAPP_06860.

## Deoxyribonucleotide biosynthesis, ADP/GDP/CDP/UDP => dATP/dGTP/dCTP/dUTP (module M00053, complete in this genome)
1. ADP <=> dADP. dADP + Thioredoxin disulfide + H2O <=> Thioredoxin + ADP (R02017, EC 1.17.4.1). Catalysed by ribonucleoside-diphosphate reductase alpha chain: nrdE2 (CAPP_09325); ribonucleoside-diphosphate reductase beta chain: nrdF2 (CAPP_09320).
2. dADP <=> dATP. ATP + dADP <=> ADP + dATP (R01137, EC 2.7.4.6). Catalysed by nucleoside-diphosphate kinase: ndk (CAPP_08875).
3. New starting compound: GDP <=> dGDP. dGDP + Thioredoxin disulfide + H2O <=> GDP + Thioredoxin (R02019, EC 1.17.4.1). Catalysed by ribonucleoside-diphosphate reductase alpha chain: nrdE2; ribonucleoside-diphosphate reductase beta chain: nrdF2.
4. dGDP <=> dGTP. ATP + dGDP <=> ADP + dGTP (R01857, EC 2.7.4.6). Catalysed by nucleoside-diphosphate kinase: ndk.
5. New starting compound: CDP <=> dCDP. dCDP + Thioredoxin disulfide + H2O <=> Thioredoxin + CDP (R02024, EC 1.17.4.1). Catalysed by ribonucleoside-diphosphate reductase alpha chain: nrdE2; ribonucleoside-diphosphate reductase beta chain: nrdF2.
6. dCDP <=> dCTP. ATP + dCDP <=> ADP + dCTP (R02326, EC 2.7.4.6). Catalysed by nucleoside-diphosphate kinase: ndk.
